One subsystem of v4.1.2 (Halion1/dFBA-Y.lipo), a genome-scale metabolic model of Yarrowia lipolytica: 16 reactions and 35 genes.

- methanethiol + O-acetyl-L-homoserine => acetate + H+ + L-methionine in the cytoplasm. O-acetylhomoserine (thiol)-lyase (EC 2.5.1.47, 2.5.1.49), encoded by YALI0D25168g. PMID 15042590. Reaction included due to orthology and bidirectional BLAST with S. cerevisiae gene, added by getModelFromHomology
- ATP + H+ + sulphate => 5'-adenylyl sulfate + diphosphate in the cytoplasm. sulfate adenylyltransferase (EC 2.7.7.4), encoded by YALI0B08184g. PMID 197388. Reaction included due to orthology and bidirectional BLAST with S. cerevisiae gene, added by getModelFromHomology
- 5'-adenylyl sulfate + ATP => 3'-phospho-5'-adenylyl sulfate + ADP + H+ in the cytoplasm. adenylyl-sulfate kinase (EC 2.7.1.25), encoded by YALI0E00418g. PMID 1654509. Reaction included due to orthology with S. cerevisiae gene, added by getModelFromHomology
- 3'-phospho-5'-adenylyl sulfate + TRX1 => adenosine 3',5'-bismonophosphate + 2 H+ + sulphite + TRX1 disulphide in the cytoplasm. phosphoadenylyl-sulfate reductase (thioredoxin) (EC 1.8.4.8), encoded by YALI0E31647g and YALI0B08140g. PMID 2203779. Reaction included due to orthology and bidirectional BLAST with S. cerevisiae gene, added by getModelFromHomology, manual curated grRules
- adenosine 3',5'-bismonophosphate + H2O => AMP + phosphate in the cytoplasm. 3',5'-bisphosphate nucleotidase (EC 3.1.3.7), encoded by YALI0F27665g. PMID 7809627. Reaction included due to orthology and bidirectional BLAST with S. cerevisiae gene, added by getModelFromHomology
- 5 H+ + 3 NADPH + sulphite => 3 H2O + hydrogen sulfide + 3 NADP(+) in the cytoplasm. sulfite reductase (NADPH2) (EC 1.8.1.2), encoded by YALI0E16368g and YALI0D11176g. Reaction included due to bidirectional BLAST with S. cerevisiae gene, added by getModelFromHomology
- hydrogen sulfide + O-acetyl-L-serine => acetate + H+ + L-cysteine in the cytoplasm. cysteine synthase (EC 2.5.1.47, 2.5.1.49), encoded by YALI0D25168g. PMID 21623372, 7765825. Reaction included due to orthology and bidirectional BLAST with S. cerevisiae gene, added by getModelFromHomology
- L-cysteine + O-acetyl-L-homoserine => acetate + H+ + L-cystathionine in the cytoplasm. cystathionine gamma-synthase (EC 2.5.1.48), encoded by YALI0D17402g. PMID 10821189. Reaction included due to orthology and bidirectional BLAST with S. cerevisiae gene, added by getModelFromHomology
- hydrogen sulfide + O-acetyl-L-homoserine => acetate + H+ + L-homocysteine in the cytoplasm. O-acetylhomoserine (thiol)-lyase (EC 2.5.1.47, 2.5.1.49), encoded by YALI0D25168g. PMID 15042590. Reaction included due to orthology and bidirectional BLAST with S. cerevisiae gene, added by getModelFromHomology
- 3'-phospho-5'-adenylyl sulfate + H2O => 5'-adenylyl sulfate + phosphate in the cytoplasm. 3'-Phospho-5'-adenylyl sulfate 3'-phosphohydrolase (EC 3.1.3.7), encoded by YALI0F27665g. Reaction included from KEGG
- (R)-lactate [cytoplasm] + 2 ferricytochrome c [mitochondrion] => 2 ferrocytochrome c [mitochondrion] + pyruvate [cytoplasm]. (R)-lactate:ferricytochrome-c 2-oxidoreductase (EC 1.1.2.4, 1.1.99.-), encoded by (YALI0C06446g and YALI0D09273g) or (YALI0E03212g and YALI0D09273g). Reaction included due to orthology and bidirectional BLAST with S. cerevisiae gene, added by getModelFromHomology, manual curated grRules
- 2 ferrocytochrome c + hydrogen peroxide => 2 ferricytochrome c + 2 H2O in the mitochondrion. ferrocytochrome-c:hydrogen-peroxide oxidoreductase (EC 1.11.1.5), encoded by YALI0D09273g and YALI0F20504g. Reaction included due to orthology and bidirectional BLAST with S. cerevisiae gene, added by getModelFromHomology, manual curated grRules
- (R)-lactate + 2 ferricytochrome c => 2 ferrocytochrome c + pyruvate in the mitochondrion. (R)-lactate:ferricytochrome-c 2-oxidoreductase (EC 1.1.2.4, 1.1.99.-), encoded by (YALI0C06446g and YALI0D09273g) or (YALI0E03212g and YALI0D09273g). Reaction included due to orthology and bidirectional BLAST with S. cerevisiae gene, added by getModelFromHomology, manual curated grRules
- ferrocytochrome c [mitochondrion] + 1.266 H+ [mitochondrion] + 0.25 oxygen [mitochondrion] => ferricytochrome c [mitochondrion] + 0.633 H+ [cytoplasm] + 0.5 H2O [mitochondrion]. ferrocytochrome-c:oxygen oxidoreductase (EC 1.9.3.1), encoded by YALI0D18568g and NP_075438 and NP_075434 and YALI0F04114g and YALI0E19723g and YALI0F03201g and YALI0E10144g and YALI0E16709g and YALI0F04103g and YALI0E12628g and YALI0D09273g and YALI0F03567g. PMID 21964735. Reaction included due to orthology and bidirectional BLAST with S. cerevisiae gene, added by getModelFromHomology, manual curated grRules
- (S)-lactate [cytoplasm] + 2 ferricytochrome c [mitochondrion] => 2 ferrocytochrome c [mitochondrion] + pyruvate [cytoplasm]. (S)-lactate:ferricytochrome-c 2-oxidoreductase (EC 1.1.2.3), encoded by YALI0E21307g and YALI0D09273g. Reaction included due to orthology and bidirectional BLAST with S. cerevisiae gene, added by getModelFromHomology, manual curated grRules
- 2 ferricytochrome c [mitochondrion] + 1.266 H+ [mitochondrion] + ubiquinol-6 [mitochondrion] => 2 ferrocytochrome c [mitochondrion] + 2.532 H+ [cytoplasm] + ubiquinone-6 [mitochondrion]. ubiquinol:ferricytochrome c reductase (EC 1.10.2.2), encoded by NP_075443 and YALI0A14806g and YALI0E34037g and YALI0A02915g and YALI0F24673g and YALI0B01540g and YALI0C12210g and YALI0F01771g and YALI0A17468g and YALI0F08613g and YALI0D09273g. Reaction included due to orthology and bidirectional BLAST with S. cerevisiae gene, added by getModelFromHomology, manual curated grRules

Genes: YALI0C06446g, YALI0D09273g, YALI0E03212g, YALI0E21307g, YALI0F27665g, YALI0E00418g, YALI0D17402g, YALI0D25168g, YALI0F20504g, YALI0D18568g, NP_075438, NP_075434, YALI0F04114g, YALI0E19723g, YALI0F03201g, YALI0E10144g, YALI0E16709g, YALI0F04103g, YALI0E12628g, YALI0F03567g, NP_075443, YALI0A14806g, YALI0E34037g, YALI0A02915g, YALI0F24673g, YALI0B01540g, YALI0C12210g, YALI0F01771g, YALI0A17468g, YALI0F08613g, YALI0E31647g, YALI0B08140g, YALI0B08184g, YALI0E16368g, YALI0D11176g

Subsystem: Sulfur metabolism